Human_Database_251022 (norle/THG_The-Human-GEM-protocol): genome-scale metabolic model of an organism or community that the file does not name
File Human_Database_251022.xml in the GitHub repository norle/THG_The-Human-GEM-protocol.

The model has 1041 reactions, 1211 metabolites and 1163 genes. Metabolites by compartment: cytosol 1211.

Subsystems (reactions, genes):
- Steroid hormone biosynthesis: 68, 41
- Purine metabolism: 57, 75
- Sphingolipid metabolism: 39, 62
- N-Glycan biosynthesis: 36, 56
- Inositol phosphate metabolism: 35, 182
- Glycerophospholipid metabolism: 35, 74
- Pyrimidine metabolism: 35, 40
- Drug metabolism - other enzymes: 35, 66
- Glycosphingolipid biosynthesis - lacto and neolacto series: 33, 27
- Primary bile acid biosynthesis: 32, 17
- Tyrosine metabolism: 29, 23
- Steroid biosynthesis: 28, 61
- Cysteine and methionine metabolism: 25, 42
- Biosynthesis of unsaturated fatty acids: 23, 7
- Tryptophan metabolism: 23, 33
- Arginine and proline metabolism: 21, 42
- Glycosaminoglycan degradation: 20, 21
- Valine, leucine and isoleucine degradation: 20, 23
- Glutathione metabolism: 19, 52
- Folate biosynthesis: 19, 18
- Drug metabolism - cytochrome P450: 18, 44
- Ether lipid metabolism: 16, 45
- Arachidonic acid metabolism: 16, 35
- Nicotinate and nicotinamide metabolism: 16, 24
- Amino sugar and nucleotide sugar metabolism: 15, 27
- Histidine metabolism: 15, 24
- Fatty acid biosynthesis: 14, 10
- Porphyrin and chlorophyll metabolism: 14, 24
- Pentose phosphate pathway: 13, 20
- Fructose and mannose metabolism: 12, 25
- Glycerolipid metabolism: 12, 74
- Mucin type O-Glycan biosynthesis: 11, 39
- Glycosphingolipid biosynthesis - globo series: 11, 14
- Glycosphingolipid biosynthesis - ganglio series: 11, 16
- Starch and sucrose metabolism: 11, 21
- Pyruvate metabolism: 11, 36
- Fatty acid elongation: 11, 24
- Alanine, aspartate and glutamate metabolism: 11, 15
- Citrate cycle (TCA cycle): 10, 16
- Pentose and glucuronate interconversions: 10, 23
- Propanoate metabolism: 10, 19
- One carbon pool by folate: 10, 13
- Selenocompound metabolism: 9, 14
- Pantothenate and CoA biosynthesis: 9, 12
- Ubiquinone and other terpenoid-quinone biosynthesis: 9, 8
- Glyoxylate and dicarboxylate metabolism: 8, 18
- Butanoate metabolism: 8, 22
- Lysine degradation: 8, 14
- Vitamin B6 metabolism: 8, 6
- Retinol metabolism: 8, 31
- Sulfur metabolism: 7, 11
- Caffeine metabolism: 7, 9
- Glycosaminoglycan biosynthesis - chondroitin sulfate / dermatan sulfate: 6, 13
- Lipoic acid metabolism: 6, 4
- Fatty acid degradation: 5, 17
- beta-Alanine metabolism: 5, 12
- Glycosylphosphatidylinositol(GPI)-anchor biosynthesis: 4, 10
- Phenylalanine metabolism: 4, 7
- alpha-Linolenic acid metabolism: 3, 3
- Arginine biosynthesis: 3, 6
- Taurine and hypotaurine metabolism: 3, 8
- Thiamine metabolism: 3, 9
- Biotin metabolism: 3, 5
- Glycosaminoglycan biosynthesis - heparan sulfate / heparin: 2, 6
- Nitrogen metabolism: 1, 1
- Valine, leucine and isoleucine biosynthesis: 1, 2
- Riboflavin metabolism: 1, 2